Pentose phosphate pathway in Lactobacillus acidipiscis ACA DC 1533
Subsystem of EMBL GEMs Lactobacillus acidipiscis ACA DC 1533, a genome-scale metabolic model of Lactobacillus acidipiscis ACA DC 1533. It holds 7 reactions and 8 genes.
The model file names no subsystems; reactions are grouped by the subsystem or pathway that their identifiers have in BiGG, VMH, KEGG or MetaCyc, so a group may be only a fragment of its pathway.

1. Glucose 6-phosphate dehydrogenase, EC 1.1.1.49
   D-Glucose 6-phosphate + Nicotinamide adenine dinucleotide phosphate <=> 6-phospho-D-glucono-1,5-lactone + H+ + Nicotinamide adenine dinucleotide phosphate - reduced  (cytosol)
   Genes: zwf [WP_079579270_1]

2. 6-phosphogluconolactonase, EC 3.1.1.31
   6-phospho-D-glucono-1,5-lactone + H2O => 6-Phospho-D-gluconate + H+  (cytosol)
   Genes: BQ5903_RS07820 [WP_010498969_1]

3. Phosphogluconate dehydrogenase, EC 1.1.1.44
   6-Phospho-D-gluconate + Nicotinamide adenine dinucleotide phosphate => CO2 + Nicotinamide adenine dinucleotide phosphate - reduced + D-Ribulose 5-phosphate  (cytosol)
   Genes: gndA [WP_010494511_1] or gnd [WP_010495880_1]

4. Ribulose 5-phosphate 3-epimerase, EC 5.1.3.1
   D-Ribulose 5-phosphate <=> D-Xylulose 5-phosphate  (cytosol)
   Genes: rpe [WP_010496227_1]

5. Ribose-5-phosphate isomerase, EC 5.3.1.6
   Alpha-D-Ribose 5-phosphate <=> D-Ribulose 5-phosphate  (cytosol)
   Genes: rpiA [WP_010496786_1]

6. Glucose 6 phosphate isomerase, EC 5.3.1.9
   D-Glucose 6-phosphate <=> Beta D glucose 6 phosphate  (cytosol)
   Genes: BQ5903_RS04425 [WP_010498101_1]

7. Transaldolase, EC 2.2.1.2
   Glyceraldehyde 3-phosphate + Sedoheptulose 7-phosphate <=> D-Erythrose 4-phosphate + D-Fructose 6-phosphate  (cytosol)
   Genes: BQ5903_RS10935 [WP_079579539_1]

Genes: zwf, BQ5903_RS04425, gndA, gnd, BQ5903_RS07820, rpe, rpiA, BQ5903_RS10935